One subsystem of filtered-Reactions.tbl (DriesClose/Validation-PaRMMoSaHN), a genome-scale metabolic model of an organism or community that the file does not name: 14 reactions and 4 genes.

reaction | equation | compartment | EC | gene rule | PMID
glycosyl hydrolase family 35 protein | H2O + Lactose-6-phosphate => Phosphate + LACT | cytosol | 3.2.1.23 | (BPNJPA_01150 or BPNJPA_01155 or BPNJPA_01170) and BPNJPA_08375 | -
Lactose galactohydrolase | H2O + LACT => D-Glucose + Galactose | cytosol | 3.2.1.108 | (BPNJPA_01150 or BPNJPA_01155 or BPNJPA_01170) and BPNJPA_08375 | -
Lactose galactohydrolase | H2O + LACT => Galactose + ALPHA-D-GLUCOSE | cytosol | 3.2.1.108 | (BPNJPA_01150 or BPNJPA_01155 or BPNJPA_01170) and BPNJPA_08375 | -
beta-D-Galactosyl-1,4-beta-D-glucosylceramide galactohydrolase | H2O + LacCer => beta D-Galactose + Glucocerebroside | cytosol | 3.2.1.23 | (BPNJPA_01150 or BPNJPA_01155 or BPNJPA_01170) and BPNJPA_08375 | -
3-Ketolactose galactohydrolase | H2O + 3-Ketolactose => beta-D-Glucose + 3-Keto-beta-D-galactose | cytosol | 3.2.1.23 | (BPNJPA_01150 or BPNJPA_01155 or BPNJPA_01170) and BPNJPA_08375 | -
Gal-beta1->3GalNAc-beta1->4Gal-beta1->4Glc-beta1->1'Cer galactohydrolase | H2O + GA1 => Galactose + GA2 | cytosol | 3.2.1.23 | (BPNJPA_01150 or BPNJPA_01155 or BPNJPA_01170) and BPNJPA_08375 | -
glycosyl hydrolase family 35 protein | H2O + GM1 <=> Galactose + GM2 | cytosol | 3.2.1.23 | (BPNJPA_01150 or BPNJPA_01155 or BPNJPA_01170) and BPNJPA_08375 | -
beta-D-Galactosyl-1,4-beta-D-glucosylceramide galactohydrolase | H2O + LacCer => Galactose + Glucocerebroside | cytosol | 3.2.1.23 | (BPNJPA_01150 or BPNJPA_01155 or BPNJPA_01170) and BPNJPA_08375 | -
D-Galactosyl-N-acetyl-D-galactosaminyl-(N-acetylneuraminyl)-D- galactosyl-D-glucosylceramide galactohydrolase | H2O + GM1 => Galactose + GM2 | cytosol | 3.2.1.23 | (BPNJPA_01150 or BPNJPA_01155 or BPNJPA_01170) and BPNJPA_08375 | -
R06099 | H2O + LacCer => Glucocerebroside + alpha-D-Galactose | cytosol | 3.2.1.23 | (BPNJPA_01150 or BPNJPA_01155 or BPNJPA_01170) and BPNJPA_08375 | -
D-Galactosyl-N-acetyl-D-galactosaminyl-(N-acetylneuraminyl)-D- galactosyl-D-glucosylceramide galactohydrolase | H2O + GM1 => beta D-Galactose + GM2 | cytosol | 3.2.1.23 | (BPNJPA_01150 or BPNJPA_01155 or BPNJPA_01170) and BPNJPA_08375 | -
D-Galactosyl-N-acetyl-D-galactosaminyl-(N-acetylneuraminyl)-D- galactosyl-D-glucosylceramide galactohydrolase | H2O + GM1 => GM2 + alpha-D-Galactose | cytosol | 3.2.1.23 | (BPNJPA_01150 or BPNJPA_01155 or BPNJPA_01170) and BPNJPA_08375 | -
Gal-beta1->3GalNAc-beta1->4Gal-beta1->4Glc-beta1->1'Cer galactohydrolase | H2O + GA1 => beta D-Galactose + GA2 | cytosol | 3.2.1.23 | (BPNJPA_01150 or BPNJPA_01155 or BPNJPA_01170) and BPNJPA_08375 | -
Gal-beta1->3GalNAc-beta1->4Gal-beta1->4Glc-beta1->1'Cer galactohydrolase | H2O + GA1 => GA2 + alpha-D-Galactose | cytosol | 3.2.1.23 | (BPNJPA_01150 or BPNJPA_01155 or BPNJPA_01170) and BPNJPA_08375 | -

Genes: BPNJPA_01150, BPNJPA_01155, BPNJPA_01170, BPNJPA_08375

Subsystem: xyloglucan degradation II (exoglucanase)